One subsystem of AGORA2 Staphylococcus aureus M0978, a genome-scale metabolic model of Staphylococcus aureus M0978, version 2.01: 124 reactions and 11 genes.

1. 2-methylpropionyl-ACPmalonyl-[acyl-carrier-protein] C-acyltransferase (decarboxylating), EC 2.3.1.41
   2-methylpropionyl-ACP,isobutyryl-ACP + proton + Malonyl-[acyl-carrier protein] → 4-methyl-3-oxo-pentanoyl-ACP + acyl carrier protein + Carbon dioxide  (cytosol)
   Genes: WUO_RS06730 and WUO_RS06725

2. 4-methyl-3-oxo-pentanoyl-ACPNADP+ oxidoreductase, EC 1.1.1.100
   4-methyl-3-oxo-pentanoyl-ACP + proton + Nicotinamide adenine dinucleotide phosphate - reduced ⇌ 4-methyl-3-hydroxy-pentanoyl-ACP + Nicotinamide adenine dinucleotide phosphate  (cytosol)
   Genes: WUO_RS08010

3. 3-methylbutanoyl-ACPmalonyl-[acyl-carrier-protein] C-acyltransferase (decarboxylating), EC 2.3.1.41
   3-methylbutanoyl-ACP,isovaleryl-ACP + proton + Malonyl-[acyl-carrier protein] → 5-methyl-3-oxo-hexanoyl-ACP + acyl carrier protein + Carbon dioxide  (cytosol)
   Genes: WUO_RS06730 and WUO_RS06725

4. 5-methyl-3-oxo-hexanoyl-ACPNADP+ oxidoreductase, EC 1.1.1.100
   5-methyl-3-oxo-hexanoyl-ACP + proton + Nicotinamide adenine dinucleotide phosphate - reduced ⇌ 5-methyl-3-hydroxy-hexanoyl-ACP + Nicotinamide adenine dinucleotide phosphate  (cytosol)
   Genes: WUO_RS08010

5. 5-methyl-3-hydroxy-hexanoyl-ACP hydro-lyase, EC 4.2.1.59
   5-methyl-3-hydroxy-hexanoyl-ACP → 5-methyl-trans-hex-2-enoyl-ACP + Water  (cytosol)

6. 5-methyl-trans-hex-2-enoyl-ACPNAD+ oxidoreductase (A-specific), EC 1.3.1.9
   5-methyl-trans-hex-2-enoyl-ACP + proton + Nicotinamide adenine dinucleotide - reduced → 5-methyl-hexanoyl-ACP + Nicotinamide adenine dinucleotide  (cytosol)
   Genes: WUO_RS06860

7. 5-methyl-hexanoyl-ACPmalonyl-[acyl-carrier-protein] C-acyltransferase (decarboxylating), EC 2.3.1.41
   5-methyl-hexanoyl-ACP + proton + Malonyl-[acyl-carrier protein] → 7-methyl-3-oxo-octanoyl-ACP + acyl carrier protein + Carbon dioxide  (cytosol)
   Genes: WUO_RS06730 and WUO_RS06725

8. 7-methyl-3-oxo-octanoyl-ACPNADP+ oxidoreductase, EC 1.1.1.100
   7-methyl-3-oxo-octanoyl-ACP + proton + Nicotinamide adenine dinucleotide phosphate - reduced ⇌ 7-methyl-3-hydroxy-octanoyl-ACP + Nicotinamide adenine dinucleotide phosphate  (cytosol)
   Genes: WUO_RS08010

9. 7-methyl-3-hydroxy-octanoyl-ACP hydro-lyase, EC 4.2.1.59
   7-methyl-3-hydroxy-octanoyl-ACP → 7-methyl-trans-oct-2-enoyl-ACP + Water  (cytosol)

10. 7-methyl-trans-oct-2-enoyl-ACPNAD+ oxidoreductase (A-specific), EC 1.3.1.9
   7-methyl-trans-oct-2-enoyl-ACP + proton + Nicotinamide adenine dinucleotide - reduced → 7-methyl-octanoyl-ACP + Nicotinamide adenine dinucleotide  (cytosol)
   Genes: WUO_RS06860

11. 7-methyl-octanoyl-ACPmalonyl-[acyl-carrier-protein] C-acyltransferase (decarboxylating), EC 2.3.1.41
   7-methyl-octanoyl-ACP + proton + Malonyl-[acyl-carrier protein] → 9-methyl-3-oxo-decanoyl-ACP + acyl carrier protein + Carbon dioxide  (cytosol)
   Genes: WUO_RS06730 and WUO_RS06725

12. 9-methyl-3-oxo-decanoyl-ACPNADP+ oxidoreductase, EC 1.1.1.100
   9-methyl-3-oxo-decanoyl-ACP + proton + Nicotinamide adenine dinucleotide phosphate - reduced ⇌ 9-methyl-3-hydroxy-decanoyl-ACP + Nicotinamide adenine dinucleotide phosphate  (cytosol)
   Genes: WUO_RS08010

13. 9-methyl-3-hydroxy-decanoyl-ACP hydro-lyase, EC 4.2.1.59
   9-methyl-3-hydroxy-decanoyl-ACP → 9-methyl-trans-dec-2-enoyl-ACP + Water  (cytosol)

14. 9-methyl-trans-dec-2-enoyl-ACPNAD+ oxidoreductase (A-specific), EC 1.3.1.9
   9-methyl-trans-dec-2-enoyl-ACP + proton + Nicotinamide adenine dinucleotide - reduced → 9-methyl-decanoyl-ACP + Nicotinamide adenine dinucleotide  (cytosol)
   Genes: WUO_RS06860

15. 9-methyl-decanoyl-ACPmalonyl-[acyl-carrier-protein] C-acyltransferase (decarboxylating), EC 2.3.1.41
   9-methyl-decanoyl-ACP + proton + Malonyl-[acyl-carrier protein] → 11-methyl-3-oxo-dodecanoyl-ACP + acyl carrier protein + Carbon dioxide  (cytosol)
   Genes: WUO_RS06725 and WUO_RS06730

16. 11-methyl-3-oxo-dodecanoyl-ACPNADP+ oxidoreductase, EC 1.1.1.100
   11-methyl-3-oxo-dodecanoyl-ACP + proton + Nicotinamide adenine dinucleotide phosphate - reduced ⇌ 11-methyl-3-hydroxy-dodecanoyl-ACP + Nicotinamide adenine dinucleotide phosphate  (cytosol)
   Genes: WUO_RS08010

17. 11-methyl-3-hydroxy-dodecanoyl-ACP hydro-lyase, EC 4.2.1.59
   11-methyl-3-hydroxy-dodecanoyl-ACP → 11-methyl-trans-dodec-2-enoyl-ACP + Water  (cytosol)

18. 11-methyl-trans-dodec-2-enoyl-ACPNAD+ oxidoreductase (A-specific), EC 1.3.1.9
   11-methyl-trans-dodec-2-enoyl-ACP + proton + Nicotinamide adenine dinucleotide - reduced → 11-methyl-dodecanoyl-ACP + Nicotinamide adenine dinucleotide  (cytosol)
   Genes: WUO_RS06860

19. 11-methyl-dodecanoyl-ACPmalonyl-[acyl-carrier-protein] C-acyltransferase (decarboxylating), EC 2.3.1.41
   11-methyl-dodecanoyl-ACP + proton + Malonyl-[acyl-carrier protein] → 13-methyl-3-oxo-tetra-decanoyl-ACP + acyl carrier protein + Carbon dioxide  (cytosol)
   Genes: WUO_RS06730 and WUO_RS06725

20. 13-methyl-3-oxo-tetra-decanoyl-ACPNADP+ oxidoreductase, EC 1.1.1.100
   13-methyl-3-oxo-tetra-decanoyl-ACP + proton + Nicotinamide adenine dinucleotide phosphate - reduced ⇌ 13-methyl-3-hydroxy-tetra-decanoyl-ACP + Nicotinamide adenine dinucleotide phosphate  (cytosol)
   Genes: WUO_RS08010

21. 13-methyl-3-hydroxy-tetra-decanoyl-ACP hydro-lyase, EC 4.2.1.59
   13-methyl-3-hydroxy-tetra-decanoyl-ACP → 13-methyl-trans-tetra-dec-2-enoyl-ACP + Water  (cytosol)

22. 13-methyl-trans-tetra-dec-2-enoyl-ACPNAD+ oxidoreductase (A-specific), EC 1.3.1.9
   13-methyl-trans-tetra-dec-2-enoyl-ACP + proton + Nicotinamide adenine dinucleotide - reduced → 13-methyl-tetra-decanoyl-ACP + Nicotinamide adenine dinucleotide  (cytosol)
   Genes: WUO_RS06860

23. 13-methyl-tetra-decanoyl-ACPmalonyl-[acyl-carrier-protein] C-acyltransferase (decarboxylating), EC 2.3.1.41
   13-methyl-tetra-decanoyl-ACP + proton + Malonyl-[acyl-carrier protein] → 15-methyl-3-oxo-hexa-decanoyl-ACP + acyl carrier protein + Carbon dioxide  (cytosol)
   Genes: WUO_RS06725 and WUO_RS06730

24. 15-methyl-3-oxo-hexa-decanoyl-ACPNADP+ oxidoreductase, EC 1.1.1.100
   15-methyl-3-oxo-hexa-decanoyl-ACP + proton + Nicotinamide adenine dinucleotide phosphate - reduced ⇌ 15-methyl-3-hydroxy-hexa-decanoyl-ACP + Nicotinamide adenine dinucleotide phosphate  (cytosol)
   Genes: WUO_RS08010

25. 15-methyl-3-hydroxy-hexa-decanoyl-ACP hydro-lyase, EC 4.2.1.59
   15-methyl-3-hydroxy-hexa-decanoyl-ACP → 15-methyl-trans-hexa-dec-2-enoyl-ACP + Water  (cytosol)

26. 15-methyl-trans-hexa-dec-2-enoyl-ACPNAD+ oxidoreductase (A-specific), EC 1.3.1.9
   15-methyl-trans-hexa-dec-2-enoyl-ACP + proton + Nicotinamide adenine dinucleotide - reduced → 15-methyl-hexa-decanoyl-ACP + Nicotinamide adenine dinucleotide  (cytosol)
   Genes: WUO_RS06860

27. 4-methyl-3-oxo-hexanoyl-ACPmalonyl-[acyl-carrier-protein] C-acyltransferase (decarboxylating), EC 2.3.1.41
   2-methylbutanoyl-ACP,2-methylbutyryl-ACP + proton + Malonyl-[acyl-carrier protein] → 4-methyl-3-oxo-hexanoyl-ACP + acyl carrier protein + Carbon dioxide  (cytosol)
   Genes: WUO_RS06725 and WUO_RS06730

28. 4-methyl-3-oxo-hexanoyl-ACPNADP+ oxidoreductase, EC 1.1.1.100
   4-methyl-3-oxo-hexanoyl-ACP + proton + Nicotinamide adenine dinucleotide phosphate - reduced ⇌ 4-methyl-3-hydroxy-hexanoyl-ACP + Nicotinamide adenine dinucleotide phosphate  (cytosol)
   Genes: WUO_RS08010

29. 4-methyl-3-hydroxy-hexanoyl-ACP hydro-lyase, EC 4.2.1.59
   4-methyl-3-hydroxy-hexanoyl-ACP → 4-methyl-trans-hex-2-enoyl-ACP + Water  (cytosol)

30. 4-methyl-trans-hex-2-enoyl-ACPNAD+ oxidoreductase (A-specific), EC 1.3.1.9
   4-methyl-trans-hex-2-enoyl-ACP + proton + Nicotinamide adenine dinucleotide - reduced → 4-methyl-hexanoyl-ACP + Nicotinamide adenine dinucleotide  (cytosol)
   Genes: WUO_RS06860

31. 4-methyl-hexanoyl-ACPmalonyl-[acyl-carrier-protein] C-acyltransferase (decarboxylating), EC 2.3.1.41
   4-methyl-hexanoyl-ACP + proton + Malonyl-[acyl-carrier protein] → 6-methyl-3-oxo-octanoyl-ACP + acyl carrier protein + Carbon dioxide  (cytosol)
   Genes: WUO_RS06725 and WUO_RS06730

32. 6-methyl-3-oxo-octanoyl-ACPNADP+ oxidoreductase, EC 1.1.1.100
   6-methyl-3-oxo-octanoyl-ACP + proton + Nicotinamide adenine dinucleotide phosphate - reduced ⇌ 6-methyl-3-hydroxy-octanoyl-ACP + Nicotinamide adenine dinucleotide phosphate  (cytosol)
   Genes: WUO_RS08010

33. 6-methyl-3-hydroxy-octanoyl-ACP hydro-lyase, EC 4.2.1.59
   6-methyl-3-hydroxy-octanoyl-ACP → 6-methyl-trans-oct-2-enoyl-ACP + Water  (cytosol)

34. 6-methyl-trans-oct-2-enoyl-ACPNAD+ oxidoreductase (A-specific), EC 1.3.1.9
   6-methyl-trans-oct-2-enoyl-ACP + proton + Nicotinamide adenine dinucleotide - reduced → 6-methyl-octanoyl-ACP + Nicotinamide adenine dinucleotide  (cytosol)
   Genes: WUO_RS06860

35. 6-methyl-octanoyl-ACPmalonyl-[acyl-carrier-protein] C-acyltransferase (decarboxylating), EC 2.3.1.41
   6-methyl-octanoyl-ACP + proton + Malonyl-[acyl-carrier protein] → 8-methyl-3-oxo-decanoyl-ACP + acyl carrier protein + Carbon dioxide  (cytosol)
   Genes: WUO_RS06730 and WUO_RS06725

36. 8-methyl-3-oxo-decanoyl-ACPNADP+ oxidoreductase, EC 1.1.1.100
   8-methyl-3-oxo-decanoyl-ACP + proton + Nicotinamide adenine dinucleotide phosphate - reduced ⇌ 8-methyl-3-hydroxy-decanoyl-ACP + Nicotinamide adenine dinucleotide phosphate  (cytosol)
   Genes: WUO_RS08010

37. 8-methyl-3-hydroxy-decanoyl-ACP hydro-lyase, EC 4.2.1.59
   8-methyl-3-hydroxy-decanoyl-ACP → 8-methyl-trans-dec-2-enoyl-ACP + Water  (cytosol)

38. 8-methyl-trans-dec-2-enoyl-ACPNAD+ oxidoreductase (A-specific), EC 1.3.1.9
   8-methyl-trans-dec-2-enoyl-ACP + proton + Nicotinamide adenine dinucleotide - reduced → 8-methyl-decanoyl-ACP + Nicotinamide adenine dinucleotide  (cytosol)
   Genes: WUO_RS06860

39. 8-methyl-decanoyl-ACPmalonyl-[acyl-carrier-protein] C-acyltransferase (decarboxylating), EC 2.3.1.41
   8-methyl-decanoyl-ACP + proton + Malonyl-[acyl-carrier protein] → 10-methyl-3-oxo-dodecanoyl-ACP + acyl carrier protein + Carbon dioxide  (cytosol)
   Genes: WUO_RS06730 and WUO_RS06725

40. 10-methyl-3-oxo-dodecanoyl-ACPNADP+ oxidoreductase, EC 1.1.1.100
   10-methyl-3-oxo-dodecanoyl-ACP + proton + Nicotinamide adenine dinucleotide phosphate - reduced ⇌ 10-methyl-3-hydroxy-dodecanoyl-ACP + Nicotinamide adenine dinucleotide phosphate  (cytosol)
   Genes: WUO_RS08010

41. 10-methyl-3-hydroxy-dodecanoyl-ACP hydro-lyase, EC 4.2.1.59
   10-methyl-3-hydroxy-dodecanoyl-ACP → 10-methyl-trans-dodec-2-enoyl-ACP + Water  (cytosol)

42. 10-methyl-trans-dodec-2-enoyl-ACPNAD+ oxidoreductase (A-specific), EC 1.3.1.9
   10-methyl-trans-dodec-2-enoyl-ACP + proton + Nicotinamide adenine dinucleotide - reduced → 10-methyl-dodecanoyl-ACP + Nicotinamide adenine dinucleotide  (cytosol)
   Genes: WUO_RS06860

43. 10-methyl-dodecanoyl-ACPmalonyl-[acyl-carrier-protein] C-acyltransferase (decarboxylating), EC 2.3.1.41
   10-methyl-dodecanoyl-ACP + proton + Malonyl-[acyl-carrier protein] → 12-methyl-3-oxo-tetra-decanoyl-ACP + acyl carrier protein + Carbon dioxide  (cytosol)
   Genes: WUO_RS06730 and WUO_RS06725

44. 12-methyl-3-oxo-tetra-decanoyl-ACPNADP+ oxidoreductase, EC 1.1.1.100
   12-methyl-3-oxo-tetra-decanoyl-ACP + proton + Nicotinamide adenine dinucleotide phosphate - reduced ⇌ 12-methyl-3-hydroxy-tetra-decanoyl-ACP + Nicotinamide adenine dinucleotide phosphate  (cytosol)
   Genes: WUO_RS08010

45. 12-methyl-3-hydroxy-tetra-decanoyl-ACP hydro-lyase, EC 4.2.1.59
   12-methyl-3-hydroxy-tetra-decanoyl-ACP → 12-methyl-trans-tetra-dec-2-enoyl-ACP + Water  (cytosol)

46. 12-methyl-trans-tetra-dec-2-enoyl-ACPNAD+ oxidoreductase (A-specific), EC 1.3.1.9
   12-methyl-trans-tetra-dec-2-enoyl-ACP + proton + Nicotinamide adenine dinucleotide - reduced → 12-methyl-tetra-decanoyl-ACP + Nicotinamide adenine dinucleotide  (cytosol)
   Genes: WUO_RS06860

47. 12-methyl-tetra-decanoyl-ACPmalonyl-[acyl-carrier-protein] C-acyltransferase (decarboxylating), EC 2.3.1.41
   12-methyl-tetra-decanoyl-ACP + proton + Malonyl-[acyl-carrier protein] → 14-methyl-3-oxo-hexa-decanoyl-ACP + acyl carrier protein + Carbon dioxide  (cytosol)
   Genes: WUO_RS06725 and WUO_RS06730

48. 14-methyl-3-oxo-hexa-decanoyl-ACPNADP+ oxidoreductase, EC 1.1.1.100
   14-methyl-3-oxo-hexa-decanoyl-ACP + proton + Nicotinamide adenine dinucleotide phosphate - reduced ⇌ 14-methyl-3-hydroxy-hexa-decanoyl-ACP + Nicotinamide adenine dinucleotide phosphate  (cytosol)
   Genes: WUO_RS08010

49. 14-methyl-3-hydroxy-hexa-decanoyl-ACP hydro-lyase, EC 4.2.1.59
   14-methyl-3-hydroxy-hexa-decanoyl-ACP → 14-methyl-trans-hexa-dec-2-enoyl-ACP + Water  (cytosol)

50. 14-methyl-trans-hexa-dec-2-enoyl-ACPNAD+ oxidoreductase (A-specific), EC 1.3.1.9
   14-methyl-trans-hexa-dec-2-enoyl-ACP + proton + Nicotinamide adenine dinucleotide - reduced → 14-methyl-hexa-decanoyl-ACP + Nicotinamide adenine dinucleotide  (cytosol)
   Genes: WUO_RS06860

51. acyl-CoA dehydrogenase (octanoyl-CoA), reversed, EC 1.3.8.7, 1.3.8.8
   proton + Nicotinamide adenine dinucleotide - reduced + trans-Oct-2-enoyl-CoA → Nicotinamide adenine dinucleotide + Octanoyl-CoA (n-C8:0CoA)  (cytosol)
   Genes: WUO_RS16250 or WUO_RS13570

52. acyl-CoA dehydrogenase (decanoyl-CoA), reversed, EC 1.3.8.7, 1.3.8.8
   trans-Dec-2-enoyl-CoA + proton + Nicotinamide adenine dinucleotide - reduced → Decanoyl-CoA (n-C10:0CoA) + Nicotinamide adenine dinucleotide  (cytosol)
   Genes: WUO_RS13570 or WUO_RS16250

53. acyl-CoA dehydrogenase (dodecanoyl-CoA), reversed, EC 1.3.8.7, 1.3.8.8
   trans-Dodec-2-enoyl-CoA + proton + Nicotinamide adenine dinucleotide - reduced → Dodecanoyl-CoA (n-C12:0CoA) + Nicotinamide adenine dinucleotide  (cytosol)
   Genes: WUO_RS16250 or WUO_RS13570

54. acyl-CoA dehydrogenase (tetradecanoyl-CoA), reversed, EC 1.3.8.7, 1.3.8.8
   proton + Nicotinamide adenine dinucleotide - reduced + trans-Tetradec-2-enoyl-CoA → Nicotinamide adenine dinucleotide + Tetradecanoyl-CoA (n-C14:0CoA)  (cytosol)
   Genes: WUO_RS16250 or WUO_RS13570

55. acyl-CoA dehydrogenase (hexadecanoyl-CoA), irreversible, EC 1.3.8.7, 1.3.8.8
   proton + trans-Hexadec-2-enoyl-CoA + Nicotinamide adenine dinucleotide - reduced → Nicotinamide adenine dinucleotide + Palmitoyl-CoA (n-C16:0CoA)  (cytosol)
   Genes: WUO_RS16250 or WUO_RS13570

56. 10-methyl-trans-undec-2-enoyl-ACPNAD+ oxidoreductase (A-specific), EC 1.3.1.9
   10-methyl-trans-undec-2-enoyl-ACP + proton + Nicotinamide adenine dinucleotide - reduced → 10-methyl-undecanoyl-ACP + Nicotinamide adenine dinucleotide  (cytosol)
   Genes: WUO_RS06860

57. 10-methyl-undecanoyl-ACPmalonyl-[acyl-carrier-protein] C-acyltransferase (decarboxylating), EC 2.3.1.41
   10-methyl-undecanoyl-ACP + proton + Malonyl-[acyl-carrier protein] → 12-methyl-3-oxo-tridecanoyl-ACP + acyl carrier protein + Carbon dioxide  (cytosol)
   Genes: WUO_RS06730 and WUO_RS06725

58. 12-methyl-3-oxo-tridecanoyl-ACPNADP+ oxidoreductase, EC 1.1.1.100
   12-methyl-3-oxo-tridecanoyl-ACP + proton + Nicotinamide adenine dinucleotide phosphate - reduced ⇌ 12-methyl-3-hydroxy-tridecanoyl-ACP + Nicotinamide adenine dinucleotide phosphate  (cytosol)
   Genes: WUO_RS08010

59. 12-methyl-trans-tridec-2-enoyl-ACPNAD+ oxidoreductase (A-specific), EC 1.3.1.9
   12-methyl-trans-tridec-2-enoyl-ACP + proton + Nicotinamide adenine dinucleotide - reduced → 12-methyl-tridecanoyl-ACP + Nicotinamide adenine dinucleotide  (cytosol)
   Genes: WUO_RS06860

60. 12-methyl-tridecanoyl-ACPmalonyl-[acyl-carrier-protein] C-acyltransferase (decarboxylating), EC 2.3.1.41
   12-methyl-tridecanoyl-ACP + proton + Malonyl-[acyl-carrier protein] → 14-methyl-3-oxo-pentadecanoyl-ACP + acyl carrier protein + Carbon dioxide  (cytosol)
   Genes: WUO_RS06725 and WUO_RS06730

61. 14-methyl-3-oxo-pentadecanoyl-ACPNADP+ oxidoreductase, EC 1.1.1.100
   14-methyl-3-oxo-pentadecanoyl-ACP + proton + Nicotinamide adenine dinucleotide phosphate - reduced ⇌ 14-methyl-3-hydroxy-pentadecanoyl-ACP + Nicotinamide adenine dinucleotide phosphate  (cytosol)
   Genes: WUO_RS08010

62. 14-methyl-trans-pentadec-2-enoyl-ACPNAD+ oxidoreductase (A-specific), EC 1.3.1.9
   14-methyl-trans-pentadec-2-enoyl-ACP + proton + Nicotinamide adenine dinucleotide - reduced → 14-methyl-pentadecanoyl-ACP + Nicotinamide adenine dinucleotide  (cytosol)
   Genes: WUO_RS06860

63. 4-methyl-trans-pent-2-enoyl-ACPNAD+ oxidoreductase (A-specific), EC 1.3.1.9
   4-methyl-trans-pent-2-enoyl-ACP + proton + Nicotinamide adenine dinucleotide - reduced → 4-methyl-pentanoyl-ACP + Nicotinamide adenine dinucleotide  (cytosol)
   Genes: WUO_RS06860

64. 4-methyl-pentanoyl-ACPmalonyl-[acyl-carrier-protein] C-acyltransferase (decarboxylating), EC 2.3.1.41
   4-methyl-pentanoyl-ACP + proton + Malonyl-[acyl-carrier protein] → 6-methyl-3-oxo-heptanoyl-ACP + acyl carrier protein + Carbon dioxide  (cytosol)
   Genes: WUO_RS06725 and WUO_RS06730

65. 6-methyl-3-oxo-heptanoyl-ACPNADP+ oxidoreductase, EC 1.1.1.100
   6-methyl-3-oxo-heptanoyl-ACP + proton + Nicotinamide adenine dinucleotide phosphate - reduced ⇌ 6-methyl-3-hydroxy-heptanoyl-ACP + Nicotinamide adenine dinucleotide phosphate  (cytosol)
   Genes: WUO_RS08010

66. 6-methyl-trans-hept-2-enoyl-ACPNAD+ oxidoreductase (A-specific), EC 1.3.1.9
   6-methyl-trans-hept-2-enoyl-ACP + proton + Nicotinamide adenine dinucleotide - reduced → 6-methyl-heptanoyl-ACP + Nicotinamide adenine dinucleotide  (cytosol)
   Genes: WUO_RS06860

67. 6-methyl-heptanoyl-ACPmalonyl-[acyl-carrier-protein] C-acyltransferase (decarboxylating), EC 2.3.1.41
   6-methyl-heptanoyl-ACP + proton + Malonyl-[acyl-carrier protein] → 8-methyl-3-oxo-nonanoyl-ACP + acyl carrier protein + Carbon dioxide  (cytosol)
   Genes: WUO_RS06725 and WUO_RS06730

68. 8-methyl-3-oxo-nonanoyl-ACPNADP+ oxidoreductase, EC 1.1.1.100
   8-methyl-3-oxo-nonanoyl-ACP + proton + Nicotinamide adenine dinucleotide phosphate - reduced ⇌ 8-methyl-3-hydroxy-nonanoyl-ACP + Nicotinamide adenine dinucleotide phosphate  (cytosol)
   Genes: WUO_RS08010

69. 8-methyl-trans-non-2-enoyl-ACPNAD+ oxidoreductase (A-specific), EC 1.3.1.9
   8-methyl-trans-non-2-enoyl-ACP + proton + Nicotinamide adenine dinucleotide - reduced → 8-methyl-nonanoyl-ACP + Nicotinamide adenine dinucleotide  (cytosol)
   Genes: WUO_RS06860

70. 8-methyl-nonanoyl-ACPmalonyl-[acyl-carrier-protein] C-acyltransferase (decarboxylating), EC 2.3.1.41
   8-methyl-nonanoyl-ACP + proton + Malonyl-[acyl-carrier protein] → 10-methyl-3-oxo-undecanoyl-ACP + acyl carrier protein + Carbon dioxide  (cytosol)
   Genes: WUO_RS06725 and WUO_RS06730

71. 10-methyl-3-oxo-undecanoyl-ACPNADP+ oxidoreductase, EC 1.1.1.100
   10-methyl-3-oxo-undecanoyl-ACP + proton + Nicotinamide adenine dinucleotide phosphate - reduced ⇌ 10-methyl-3-hydroxy-undecanoyl-ACP + Nicotinamide adenine dinucleotide phosphate  (cytosol)
   Genes: WUO_RS08010

72. 2-Methylprop-2-enoyl-CoA (2-Methylbut-2-enoyl-CoA), EC 4.2.1.17
   2-methylcrotonoyl-CoA(4-) + Water ⇌ (2S,3S)-3-hydroxy-2-methylbutanoyl-CoA(4-)  (cytosol)
   Genes: WUO_RS16530

73. 3-hydroxyacyl-CoA dehydrogenase (2-Methylacetoacetyl-CoA), EC 1.1.1.35
   (2S,3S)-3-hydroxy-2-methylbutanoyl-CoA(4-) + Nicotinamide adenine dinucleotide ⇌ 2-methylacetoacetyl-CoA(4-) + proton + Nicotinamide adenine dinucleotide - reduced  (cytosol)
   Genes: WUO_RS16530 and (WUO_RS13875 or WUO_RS16530)

74. Fatty-Acid- Coenzyme A Ligase (Tetradecanoate), EC 6.2.1.3
   ATP + Coenzyme A + tetradecanoate (n-C14:0) → AMP + Diphosphate + Tetradecanoyl-CoA (n-C14:0CoA)  (cytosol)
   Genes: WUO_RS04605 or WUO_RS16540 or WUO_RS16270

75. C160 Fatty Acid Activation, EC 6.2.1.3
   ATP + Coenzyme A + Hexadecanoate (n-C16:0) → AMP + Palmitoyl-CoA (n-C16:0CoA) + Diphosphate  (cytosol)
   Genes: WUO_RS16270 or WUO_RS04605 or WUO_RS16540

76. Fatty-Acid- Coenzyme A Ligase (Hexadecenoate)
   ATP + Coenzyme A + Hexadecenoate (n-C16:1) ⇌ AMP + Hexadecenoyl-CoA (n-C16:1CoA) + Diphosphate  (cytosol)
   Genes: WUO_RS16270 or WUO_RS16540 or WUO_RS04605

77. C180 Fatty Acid Activation, EC 6.2.1.3
   ATP + Coenzyme A + octadecanoate (n-C18:0) → AMP + Diphosphate + Stearoyl-CoA (n-C18:0CoA)  (cytosol)
   Genes: WUO_RS16270 or WUO_RS04605 or WUO_RS16540

78. C181 Fatty Acid Activation, EC 6.2.1.3
   ATP + Coenzyme A + octadecenoate (n-C18:1) → AMP + Octadecenoyl-CoA (n-C18:1CoA) + Diphosphate  (cytosol)
   Genes: WUO_RS16270 or WUO_RS04605 or WUO_RS16540

79. fatty-acid--CoA ligase (ANTEISO15), EC 6.2.1.3
   ATP + Coenzyme A + Fatty acid (Anteiso-C15:0) ⇌ fa4coa,Anteiso-C15:0 CoA Anteisopentadecanoyl-CoA + AMP + Diphosphate  (cytosol)
   Genes: WUO_RS04605 or WUO_RS16540 or WUO_RS16270

80. fatty-acid--CoA ligase (ANTEISO17), EC 6.2.1.3
   ATP + Coenzyme A + Fatty acid (Anteiso-C17:0) ⇌ fa12coa,Anteiso-C17:0 CoA Anteisoheptadecanoyl-CoA + AMP + Diphosphate  (cytosol)
   Genes: WUO_RS16270 or WUO_RS04605 or WUO_RS16540

81. fatty-acid--CoA ligase (ISO14), EC 6.2.1.3
   ATP + Coenzyme A + Fatty acid (Iso-C14:0) ⇌ AMP + fa1coa,Iso-C14:0 CoA Isotetradecanoyl-CoA + Diphosphate  (cytosol)
   Genes: WUO_RS16540 or WUO_RS04605 or WUO_RS16270

82. fatty-acid--CoA ligase (ISO15), EC 6.2.1.3
   ATP + Coenzyme A + Fatty acid (Iso-C15:0) ⇌ AMP + fa3coa,Iso-C15:0 CoA Isopentadecanoyl-CoA + Diphosphate  (cytosol)
   Genes: WUO_RS16540 or WUO_RS04605 or WUO_RS16270

83. fatty-acid--CoA ligase (ISO16), EC 6.2.1.3
   ATP + Coenzyme A + Fatty acid (iso-C16:0) ⇌ AMP + fa6coa,Iso-C16:0 CoA Isohexadecanoyl-CoA + Diphosphate  (cytosol)
   Genes: WUO_RS04605 or WUO_RS16540 or WUO_RS16270

84. fatty-acid--CoA ligase (ISO17), EC 6.2.1.3
   ATP + Coenzyme A + Fatty acid (Iso-C17:0) ⇌ AMP + fa11coa, Iso-C17:0 CoA Isoheptadecanoyl-CoA + Diphosphate  (cytosol)
   Genes: WUO_RS16270 or WUO_RS16540 or WUO_RS04605

85. 3-hydroxyacyl-CoA dehydrogenase (acetoacetyl-CoA), EC 1.1.1.35
   Acetoacetyl-CoA + proton + Nicotinamide adenine dinucleotide - reduced ⇌ (S)-3-hydroxybutanoyl-CoA(4-) + Nicotinamide adenine dinucleotide  (cytosol)
   Genes: WUO_RS16530 and (WUO_RS13875 or WUO_RS16530)

86. 3-hydroxyacyl-CoA dehydrogenase (3-oxohexanoyl-CoA), EC 1.1.1.35
   3-Oxohexanoyl-CoA + proton + Nicotinamide adenine dinucleotide - reduced ⇌ (S)-3-Hydroxyhexanoyl-CoA + Nicotinamide adenine dinucleotide  (cytosol)
   Genes: (WUO_RS13875 or WUO_RS16530) and WUO_RS16530

87. 3-hydroxyacyl-CoA dehydrogenase (3-oxooctanoyl-CoA), EC 1.1.1.35
   3-Oxooctanoyl-CoA + proton + Nicotinamide adenine dinucleotide - reduced ⇌ (S)-3-Hydroxyoctanoyl-CoA + Nicotinamide adenine dinucleotide  (cytosol)
   Genes: WUO_RS16530 and (WUO_RS13875 or WUO_RS16530)

88. 3-hydroxyacyl-CoA dehydrogenase (3-oxodecanoyl-CoA), EC 1.1.1.35
   3-Oxodecanoyl-CoA + proton + Nicotinamide adenine dinucleotide - reduced ⇌ (S)-3-Hydroxydecanoyl-CoA + Nicotinamide adenine dinucleotide  (cytosol)
   Genes: (WUO_RS16530 or WUO_RS13875) and WUO_RS16530

89. 3-hydroxyacyl-CoA dehydrogenase (3-oxododecanoyl-CoA), EC 1.1.1.35
   3-Oxododecanoyl-CoA + proton + Nicotinamide adenine dinucleotide - reduced ⇌ (S)-3-Hydroxydodecanoyl-CoA + Nicotinamide adenine dinucleotide  (cytosol)
   Genes: WUO_RS16530 and (WUO_RS13875 or WUO_RS16530)

90. 3-hydroxyacyl-CoA dehydrogenase (3-oxotetradecanoyl-CoA), EC 1.1.1.35
   3-Oxotetradecanoyl-CoA + proton + Nicotinamide adenine dinucleotide - reduced ⇌ (S)-3-Hydroxytetradecanoyl-CoA + Nicotinamide adenine dinucleotide  (cytosol)
   Genes: WUO_RS16530 and (WUO_RS16530 or WUO_RS13875)

91. 3-hydroxyacyl-CoA dehydrogenase (3-oxohexadecanoyl-CoA), EC 1.1.1.35
   3-oxopalmitoyl-CoA(4-) + proton + Nicotinamide adenine dinucleotide - reduced ⇌ (S)-3-Hydroxyhexadecanoyl-CoA + Nicotinamide adenine dinucleotide  (cytosol)
   Genes: WUO_RS16530 and (WUO_RS13875 or WUO_RS16530)

92. 3-hydroxyadipyl-CoA dehydrogenase (NADH), EC 1.1.1.35
   (3S)-3-Hydroxyadipyl-CoA + Nicotinamide adenine dinucleotide → proton + Nicotinamide adenine dinucleotide - reduced + 3-Oxoadipyl-CoA  (cytosol)
   Genes: WUO_RS16530 and (WUO_RS13875 or WUO_RS16530)

93. beta-ketoacyl-ACP synthase, EC 2.3.1.41
   Acetyl-ACP + proton + Malonyl-[acyl-carrier protein] → acyl carrier protein + Acetoacetyl-ACP + Carbon dioxide  (cytosol)
   Genes: WUO_RS06730 and WUO_RS06725

94. 3-oxoacyl-[acyl-carrier-protein] reductase (n-C4:0), EC 1.1.1.100
   Acetoacetyl-ACP + proton + Nicotinamide adenine dinucleotide phosphate - reduced ⇌ (3R)-3-Hydroxyacyl-[acyl-carrier protein] + Nicotinamide adenine dinucleotide phosphate  (cytosol)
   Genes: WUO_RS08010

95. 3-hydroxyacyl-[acyl-carrier-protein] dehydratase (n-C4:0), EC 4.2.1.59
   (3R)-3-Hydroxyacyl-[acyl-carrier protein] → But-2-enoyl-[acyl-carrier protein] + Water  (cytosol)

96. enoyl-[acyl-carrier-protein] reductase (NADH) (n-C4:0), EC 1.3.1.9
   But-2-enoyl-[acyl-carrier protein] + proton + Nicotinamide adenine dinucleotide - reduced → Butyryl-ACP (n-C4:0ACP) + Nicotinamide adenine dinucleotide  (cytosol)
   Genes: WUO_RS06860

97. 3-oxoacyl-[acyl-carrier-protein] synthase (n-C6:0), EC 2.3.1.41
   Butyryl-ACP (n-C4:0ACP) + proton + Malonyl-[acyl-carrier protein] → 3-Oxohexanoyl-[acyl-carrier protein] + acyl carrier protein + Carbon dioxide  (cytosol)
   Genes: WUO_RS06725 and WUO_RS06730

98. 3-oxoacyl-[acyl-carrier-protein] reductase (n-C6:0), EC 1.1.1.100
   3-Oxohexanoyl-[acyl-carrier protein] + proton + Nicotinamide adenine dinucleotide phosphate - reduced ⇌ (R)-3-Hydroxyhexanoyl-[acyl-carrier protein] + Nicotinamide adenine dinucleotide phosphate  (cytosol)
   Genes: WUO_RS08010

99. 3-hydroxyacyl-[acyl-carrier-protein] dehydratase (n-C6:0), EC 4.2.1.59
   (R)-3-Hydroxyhexanoyl-[acyl-carrier protein] → Water + trans-Hex-2-enoyl-[acyl-carrier protein]  (cytosol)

100. enoyl-[acyl-carrier-protein] reductase (NADH) (n-C6:0), EC 1.3.1.9
   proton + Nicotinamide adenine dinucleotide - reduced + trans-Hex-2-enoyl-[acyl-carrier protein] → Hexanoyl-ACP (n-C6:0ACP) + Nicotinamide adenine dinucleotide  (cytosol)
   Genes: WUO_RS06860

101. 3-oxoacyl-[acyl-carrier-protein] synthase (n-C8:0), EC 2.3.1.41
   proton + Hexanoyl-ACP (n-C6:0ACP) + Malonyl-[acyl-carrier protein] → 3-Oxooctanoyl-[acyl-carrier protein] + acyl carrier protein + Carbon dioxide  (cytosol)
   Genes: WUO_RS06725 and WUO_RS06730

102. 3-oxoacyl-[acyl-carrier-protein] reductase (n-C8:0), EC 1.1.1.100
   3-Oxooctanoyl-[acyl-carrier protein] + proton + Nicotinamide adenine dinucleotide phosphate - reduced ⇌ (R)-3-Hydroxyoctanoyl-[acyl-carrier protein] + Nicotinamide adenine dinucleotide phosphate  (cytosol)
   Genes: WUO_RS08010

103. 3-hydroxyacyl-[acyl-carrier-protein] dehydratase (n-C8:0), EC 4.2.1.59
   (R)-3-Hydroxyoctanoyl-[acyl-carrier protein] → Water + trans-Oct-2-enoyl-[acyl-carrier protein]  (cytosol)

104. enoyl-[acyl-carrier-protein] reductase (NADH) (n-C8:0), EC 1.3.1.9
   proton + Nicotinamide adenine dinucleotide - reduced + trans-Oct-2-enoyl-[acyl-carrier protein] → Nicotinamide adenine dinucleotide + Octanoyl-ACP (n-C8:0ACP)  (cytosol)
   Genes: WUO_RS06860

105. 3-oxoacyl-[acyl-carrier-protein] synthase (n-C10:0), EC 2.3.1.41
   proton + Malonyl-[acyl-carrier protein] + Octanoyl-ACP (n-C8:0ACP) → 3-Oxodecanoyl-[acyl-carrier protein] + acyl carrier protein + Carbon dioxide  (cytosol)
   Genes: WUO_RS06725 and WUO_RS06730

106. 3-oxoacyl-[acyl-carrier-protein] reductase (n-C10:0), EC 1.1.1.100
   3-Oxodecanoyl-[acyl-carrier protein] + proton + Nicotinamide adenine dinucleotide phosphate - reduced ⇌ (R)-3-Hydroxydecanoyl-[acyl-carrier protein] + Nicotinamide adenine dinucleotide phosphate  (cytosol)
   Genes: WUO_RS08010

107. 3-hydroxyacyl-[acyl-carrier-protein] dehydratase (n-C10:0), EC 4.2.1.59
   (R)-3-Hydroxydecanoyl-[acyl-carrier protein] → Water + trans-Dec-2-enoyl-[acyl-carrier protein]  (cytosol)

108. enoyl-[acyl-carrier-protein] reductase (NADH) (n-C10:0), EC 1.3.1.9
   proton + Nicotinamide adenine dinucleotide - reduced + trans-Dec-2-enoyl-[acyl-carrier protein] → Decanoyl-ACP (n-C10:0ACP) + Nicotinamide adenine dinucleotide  (cytosol)
   Genes: WUO_RS06860

109. 3-oxoacyl-[acyl-carrier-protein] synthase (n-C12:0), EC 2.3.1.41
   Decanoyl-ACP (n-C10:0ACP) + proton + Malonyl-[acyl-carrier protein] → 3-Oxododecanoyl-[acyl-carrier protein] + acyl carrier protein + Carbon dioxide  (cytosol)
   Genes: WUO_RS06730 and WUO_RS06725

110. 3-oxoacyl-[acyl-carrier-protein] reductase (n-C12:0), EC 1.1.1.100
   3-Oxododecanoyl-[acyl-carrier protein] + proton + Nicotinamide adenine dinucleotide phosphate - reduced ⇌ (R)-3-Hydroxydodecanoyl-[acyl-carrier protein] + Nicotinamide adenine dinucleotide phosphate  (cytosol)
   Genes: WUO_RS08010

111. 3-hydroxyacyl-[acyl-carrier-protein] dehydratase (n-C12:0), EC 4.2.1.59
   (R)-3-Hydroxydodecanoyl-[acyl-carrier protein] → Water + trans-Dodec-2-enoyl-[acyl-carrier protein]  (cytosol)

112. enoyl-[acyl-carrier-protein] reductase (NADH) (n-C12:0), EC 1.3.1.9
   proton + Nicotinamide adenine dinucleotide - reduced + trans-Dodec-2-enoyl-[acyl-carrier protein] → Dodecanoyl-ACP (n-C12:0ACP) + Nicotinamide adenine dinucleotide  (cytosol)
   Genes: WUO_RS06860

113. 3-oxoacyl-[acyl-carrier-protein] synthase (n-C14:0), EC 2.3.1.41
   Dodecanoyl-ACP (n-C12:0ACP) + proton + Malonyl-[acyl-carrier protein] → 3-Oxotetradecanoyl-[acyl-carrier protein] + acyl carrier protein + Carbon dioxide  (cytosol)
   Genes: WUO_RS06730 and WUO_RS06725

114. 3-oxoacyl-[acyl-carrier-protein] reductase (n-C14:0), EC 1.1.1.100
   3-Oxotetradecanoyl-[acyl-carrier protein] + proton + Nicotinamide adenine dinucleotide phosphate - reduced ⇌ (R)-3-Hydroxytetradecanoyl-[acyl-carrier protein] + Nicotinamide adenine dinucleotide phosphate  (cytosol)
   Genes: WUO_RS08010

115. 3-hydroxyacyl-[acyl-carrier-protein] dehydratase (n-C14:0), EC 4.2.1.59
   (R)-3-Hydroxytetradecanoyl-[acyl-carrier protein] → Water + trans-Tetradec-2-enoyl-[acyl-carrier protein]  (cytosol)

116. enoyl-[acyl-carrier-protein] reductase (NADH) (n-C14:0), EC 1.3.1.9
   proton + Nicotinamide adenine dinucleotide - reduced + trans-Tetradec-2-enoyl-[acyl-carrier protein] → Myristoyl-ACP (n-C14:0ACP) + Nicotinamide adenine dinucleotide  (cytosol)
   Genes: WUO_RS06860

117. 3-oxoacyl-[acyl-carrier-protein] synthase (n-C16:0), EC 2.3.1.41
   proton + Malonyl-[acyl-carrier protein] + Myristoyl-ACP (n-C14:0ACP) → 3-Oxohexadecanoyl-[acyl-carrier protein] + acyl carrier protein + Carbon dioxide  (cytosol)
   Genes: WUO_RS06730 and WUO_RS06725

118. 3-oxoacyl-[acyl-carrier-protein] reductase (n-C16:0), EC 1.1.1.100
   3-Oxohexadecanoyl-[acyl-carrier protein] + proton + Nicotinamide adenine dinucleotide phosphate - reduced ⇌ R-3-hydroxypalmitoyl-[acyl-carrier protein] + Nicotinamide adenine dinucleotide phosphate  (cytosol)
   Genes: WUO_RS08010

119. 3-hydroxyacyl-[acyl-carrier-protein] dehydratase (n-C16:0), EC 4.2.1.59
   R-3-hydroxypalmitoyl-[acyl-carrier protein] → Water + trans-Hexadec-2-enoyl-[acyl-carrier protein]  (cytosol)

120. enoyl-[acyl-carrier-protein] reductase (NADH) (n-C16:0), EC 1.3.1.9
   proton + Nicotinamide adenine dinucleotide - reduced + trans-Hexadec-2-enoyl-[acyl-carrier protein] → Nicotinamide adenine dinucleotide + Palmitoyl-ACP (n-C16:0ACP)  (cytosol)
   Genes: WUO_RS06860

121. 3-oxoacyl-[acyl-carrier-protein] synthase (n-C18:0), EC 2.3.1.41
   proton + Malonyl-[acyl-carrier protein] + Palmitoyl-ACP (n-C16:0ACP) → 3-Oxooctadecanoyl-[acyl-carrier protein] + acyl carrier protein + Carbon dioxide  (cytosol)
   Genes: WUO_RS06725 and WUO_RS06730

122. 3-oxoacyl-[acyl-carrier-protein] reductase (n-C18:0), EC 1.1.1.100
   3-Oxooctadecanoyl-[acyl-carrier protein] + proton + Nicotinamide adenine dinucleotide phosphate - reduced ⇌ (R)-3-Hydroxyoctadecanoyl-[acyl-carrier protein] + Nicotinamide adenine dinucleotide phosphate  (cytosol)
   Genes: WUO_RS08010

123. 3-hydroxyacyl-[acyl-carrier-protein] dehydratase (n-C18:0), EC 4.2.1.59
   (R)-3-Hydroxyoctadecanoyl-[acyl-carrier protein] → Water + trans-octadec-2-enoyl-[acyl-carrier protein]  (cytosol)

124. enoyl-[acyl-carrier-protein] reductase (NADH) (n-C18:0), EC 1.3.1.9
   proton + Nicotinamide adenine dinucleotide - reduced + trans-octadec-2-enoyl-[acyl-carrier protein] → Nicotinamide adenine dinucleotide + Octadecanoyl-ACP (n-C18:0ACP)  (cytosol)
   Genes: WUO_RS06860

Subsystem: Fatty acid synthesis